One subsystem of AGORA2 Cutibacterium acnes HL067PA1, a genome-scale metabolic model of Cutibacterium acnes HL067PA1, version 2.01: 482 reactions and 111 genes.

- ATP + H2O → ADP + H+ + phosphate in the cytosol. Demand for ATP, Cytosolic, no gene assigned. MetaNetX MNXR892.
- → DNA replication in the cytosol. DNA replication, encoded by unknown genes and HMPREF9608_RS03460 and HMPREF9608_RS07935 and HMPREF9608_RS07195 and HMPREF9608_RS02930 and (HMPREF9608_RS04620 or WP_002524667.1) and HMPREF9608_RS01045 and HMPREF9608_RS07950 and HMPREF9608_RS03510 and unknown gene and HMPREF9608_RS07410 and HMPREF9608_RS03465 and unknown gene and (WP_032500081.1 or HMPREF9608_RS08365) and HMPREF9608_RS04450 and unknown genes and (HMPREF9608_RS03000 or HMPREF9608_RS11285 or WP_002517034.1 or WP_002516468.1) and (WP_002515815.1 or HMPREF9608_RS03515) and unknown genes and HMPREF9608_RS0111700.
- → Protein biosynthesis in the cytosol. Protein biosynthesis, encoded by HMPREF9608_RS00715 and HMPREF9608_RS11345 and HMPREF9608_RS00600 and HMPREF9608_RS06575 and HMPREF9608_RS00720 and HMPREF9608_RS00825 and HMPREF9608_RS00730 and HMPREF9608_RS00620 and HMPREF9608_RS08925 and HMPREF9608_RS00590 and HMPREF9608_RS03455 and HMPREF9608_RS00560 and unknown genes and HMPREF9608_RS00585 and (HMPREF9608_RS06900 or HMPREF9608_RS06440) and HMPREF9608_RS00635 and HMPREF9608_RS00595 and (HMPREF9608_RS06455 or HMPREF9608_RS00630) and HMPREF9608_RS00605 and HMPREF9608_RS02355 and HMPREF9608_RS02005 and HMPREF9608_RS02795 and (HMPREF9608_RS10435 or HMPREF9608_RS00705) and HMPREF9608_RS11295 and HMPREF9608_RS05225 and HMPREF9608_RS00610 and HMPREF9608_RS00580 and HMPREF9608_RS02010 and HMPREF9608_RS07535 and HMPREF9608_RS02580 and HMPREF9608_RS02000 and unknown genes and HMPREF9608_RS00660 and HMPREF9608_RS00615 and HMPREF9608_RS00125 and HMPREF9608_RS00645 and HMPREF9608_RS06300 and HMPREF9608_RS00830 and (HMPREF9608_RS06450 or HMPREF9608_RS06625) and HMPREF9608_RS00640 and HMPREF9608_RS08665 and (HMPREF9608_RS02220 or HMPREF9608_RS06460) and HMPREF9608_RS00710 and HMPREF9608_RS0111800 and HMPREF9608_RS04355 and HMPREF9608_RS00570 and HMPREF9608_RS07325 and HMPREF9608_RS02015 and HMPREF9608_RS10420 and HMPREF9608_RS00565 and (HMPREF9608_RS04695 or WP_002518698.1) and HMPREF9608_RS02160 and HMPREF9608_RS00575 and HMPREF9608_RS08930 and HMPREF9608_RS00650 and HMPREF9608_RS04495 and HMPREF9608_RS07295 and HMPREF9608_RS00625 and unknown gene and (HMPREF9608_RS06445 or HMPREF9608_RS02325) and HMPREF9608_RS02125 and (HMPREF9608_RS0111540 or WP_002517988.1) and HMPREF9608_RS06295 and HMPREF9608_RS07540 and HMPREF9608_RS06570 and HMPREF9608_RS00655 and HMPREF9608_RS07280 and HMPREF9608_RS01175 and HMPREF9608_RS00540 and HMPREF9608_RS07765 and HMPREF9608_RS11290 and HMPREF9608_RS08640 and HMPREF9608_RS11280 and HMPREF9608_RS07545 and HMPREF9608_RS06580.
- → RNA transcription in the cytosol. RNA transcription, encoded by HMPREF9608_RS00725 and HMPREF9608_RS12820 and unknown gene and HMPREF9608_RS02450 and unknown gene and (HMPREF9608_RS02215 or WP_002520215.1) and HMPREF9608_RS08000 and HMPREF9608_RS06560 and unknown gene and HMPREF9608_RS02145 and unknown gene and HMPREF9608_RS03205 and HMPREF9608_RS06565.
Boundary reactions, cytosol, leaves the system: 4-Hydroxy-benzyl alcohol; 5-deoxyribose; 5-Methylthio-D-ribose; S-Adenosyl-4-methylthio-2-oxobutanoate; Hydroquinone; Sodium; Biotin; 5-Deoxyadenosine; L-homocysteine; teichuronic acid (GlcA + GalNac, 45 repeating unit); [ThiS protein].
Boundary reactions, cytosol, both ways: 4,5-dihydroxy-2,3-pentanedione; Produced biomass; Peptidoglycan polymer (n-1 subunits); Sulfur; Thiocarboxy-[ThiS protein].
Boundary reactions, extracellular space, both ways: 1-hydroxy S-ibuprofen; 1-hydroxy S-ibuprofen-glucuronide; 1-OH-midazolam-glucuronide; 1-OH-midazolam; 2-Demethylmenaquinone 8; 2-hydroxy-atorvastatin-acid / ortho-hydroxy-atorvastatin acid; 2-hydroxy-atorvastatin-acyl-glucuronide; 2-hydroxy-atorvastatin-lactone / ortho-hydroxy-atorvastatin lactone; 2-hydroxy-atorvastatin-lactone-glucuronide; 2-hydroxy-S-ibuprofen; 2-hydroxy S-ibuprofen-glucuronide; 2-Hydroxycarbamazepine; 2-Hydroxy Carbamazepine Glucuronide; 2-Hydroxymetronidazole; 2-Hydroxymetronidazole Glucuronide; 3-hydroxy S-ibuprofen; 3-hydroxy S-ibuprofen-glucuronide; 3-methoxy-acetaminophen; 3-Hydroxycarbamazepine; 3-Hydroxy Carbamazepine Glucuronide; 3-Hydroxydesloratadine; 3-Hydroxydesloratadine Glucuronide; 3-Hydroxy N-Desethylamiodarone (3-Hydroxy_MDEA) (M8); 3-Hydroxy N-Desethylamiodarone Glucuronide (3-Hydroxy_MDEA_Glc) (M15); 3-Hydroxymorphinan; 3-Hydroxymorphinan O-Glucuronide; 4-Amino-5-hydroxymethyl-2-methylpyrimidine; 4-Dehydroxytempol; 4-Dehydroxytempol 1-O-Glucuronide; 4-OH-midazolam-glucuronide; 4-Hydroxydiclofenac; 4-Hydroxydiclofenac Glucuronide; 4-Hydroxybenzyl Ketoprofen; 4-Hydroxybenzyl Ketoprofen Glucuronide; 4-Hydroxy Levamisole (M1); 4-Hydroxy Levamisole Glucuronide; 4-Hydroxymethamphetamine; 4-Hydroxymethamphetamine Glucuronide; 4-Hydroxypropanolol; 4-Hydroxypropranolol Glucuronide; 4-Hydroxytriazolam; 4-Hydroxy Triazolam Glucuronide; 4-Hydroxyvoriconazole; 4-Hydroxyvoriconazole Glucuronide; 4-OH-midazolam; 5-Hydroxy-Sulfapyridine; 5-Hydroxy-Sulfapyridine-O-Glucuronide; 5-hydroxy-fluvastatin; 5-hydroxy-fluvastatin-glucuronide; 6-beta-OH-gliclazide; 6-beta-OH-gliclazide-glucuronide; 6-hydroxy-fluvastatin; 6-hydroxy-fluvastatin-glucuronide; 7-beta-OH-gliclazide; 7-beta-OH-gliclazide-glucuronide; 7-hydroxy-Efavirenz; 7-hydroxy-Efavirenz Glucuronide; 8,14-Dihydroxyefavirenz; 8,14-Dihydroxyefavirenz Glucuronide; 8-hydroxy-Efavirenz; 8-hydroxy-Efavirenz Glucuronide; chenodeoxycholate; N-Hydroxylated Phenacetin; N-Hydroxylated Phenacetin Glucuronide; R-6-Hydroxywarfarin; R-6-Hydroxywarfarin Glucuronate; R-7-Hydroxywarfarin; R-7-Hydroxy Warfarin Glucuronate; R-8-Hydroxywarfarin; R-8-Hydroxywarfarin Glucuronate; S-4-Hydroxywarfarin; S-4-Hydroxywarfarin Glucuronate; S-6-Hydroxywarfarin; S-6-Hydroxywarfarin Glucuronate; Acetate; Acetyl 4-Aminobenzoylglycine; Acetyl 4-Aminobenzoylglycine Glucuronide; N-acetyl-D-glucosamine; acetaminophen/ paracetamol; Acetaminophen Glucuronide; Acetaminophen glucuronide; (R)-Acetoin; Adenine; Adenosylcobalamin; D-alanine; L-alanine; L-alanyl-L-aspartate; L-alanyl-L-glutamine; L-alanyl-L-glutamate; L-alanylglycine; L-alanyl-L-histidine; L-alanyl-L-leucine; L-alanyl-L-threonine; Allantoin; 4-Hydroxyalprazolam; 4-Hydroxyalprazolam Glucuronide; Alpha-Hydroxyalprazolam; Alpha-Hydroxyalprazolam Glucuronide; Desmethylalfentanil (AM14); Desmethylalfentanil Glucuronide (AM14 Glucuronide); AM1c (cyclosporine); AM1c-glucuronide (cyclosporine); N-(4-Hydroxyphenyl)Propanamide (AM5); N-(4-Hydroxyphenyl)Propanamide Glucuronide (AM5 Glucuronide); Desmethylnoralfentanil (AM6); Desmethylnoralfentanil Glucuronide (AM6 Glucuronide); Amiodarone; Carboxylamiodarone (M12); Carboxylamiodarone Glucuronide (M19); Amiodarone Glucuronide (M16); 4-Aminobenzoylglycine; 4-Aminobenzoylglycine Glucuronide; Oxidation Product Of M3 M6; Amantadine M6 Glucuronide; D-Arabinose; Arbutin; L-arginine; L-asparagine; atorvastatin-acid; atorvastatin-acyl-glucuronide / G2; atorvastatin-ether-glucuronide -G1; atorvastatin-lactone; atorvastatin-lactone-ether-glucuronide / G3; (Bis-(P-Hydroxyphenyl)-Pyridyl-2-Methane; Bis-(P-Hydroxy-Phenyl)-Pyridyl-2-Methane Glucuronide; BILR 355; BILR M10; BILR M12; BILR M14; BILR M15; BILR M16; BILR M7; Bosentan; Bosentan Glucuronide; Biotin; benzoate; Benzoic Acid Glucuronide; calcium(2+); S-carboxy ibuprofen; S-carboxy ibuprofen glucuronide; Cob(I)alamin; Cob(II)alamin; Carbamazepine; Carbamazepine Glucuronide; Cadmium; CD6168; CD6168 Glucuronide; cellobiose; L-cysteinylglycine; Chloramphenicol.
Boundary reactions, extracellular space, both ways: Chloramphenicol 3-Glucuronide; Cholate; Citrate; Chloride; Celecoxib; Carboxycelecoxib; Carboxycelecoxib Glucuronide; Celecoxib Glucuronide; Clopidogrel Carboxylic Acid; Clopidogrel Acyl-Beta-D-Glucuronide; Carbon dioxide; Co2+; cerivastatin-M1; cerivastatin-M23; cytosine; Cu2+; cerivastatin-M1-glucuronide; cerivastatin-M23-glucuronide; L-cysteine; Deaminated Amiodarone (M5); Deaminated Amiodarone Glucuronide (M14); Diclofenac; Diclofenac Acyl Glucuronide; deoxycholic acid; Di-N-Desethylamiodarone (DDEA); Di-N-Desethylamiodarone Glucuronide Conjugate (DDEA_Glc); Desmethylastemizole; Desmethylastemozole Glucuronide; Gemcitabine; 2,2-Difluorodeoxyuridine; glycochenodeoxycholate; Digoxin; Digoxin 16-Glucuronide; Deleobuvir; Deleobuvir Glucuronide; Dimethyl sulfide; Dimethyl sulfoxide; 5-O-Desmethyl Donepezil; 6-O-Desmethyldonepezil; Donepezil Metabolite M11; Donepezil Metabolite M12; Donepezil Metabolite M13; Donepezil Metabolite M14; Donepezil Metabolite M9; Etravarine Dihydroxylated (M4, M5, M6); Etravarine Dihydroxylated Glucuronide; Dihydroxyvoriconazole; Dihydroxyvoriconazole Glucuronide; 2-deoxy-D-ribose; Dextrorphan; Dextrorphan O-Glucuronide; Efavirenz; Efavirenz Glucuronide; Eltrombopag; Eltrombopag Glucuronide (M2); Eltrombopag M3 (Glucuronide Conjugate); Eltrombopag M4 (Glucuronide Conjugate); Estradiol c; 17beta-estradiol 3-glucosiduronic acid; Estriol c; 16-Glucuronide-estriol; Estrone cytosol; estrone 3-glucosiduronic acid; Ezetimibe; Ezetimibe Glucuronide; Fe2+; Fe3+; Formate; D-Fructose; fluvastatin; fluvstatin-glucuronide; des-isopropyl-dihydro-fluvastatin-tetranor; des-isopropyl-dihydro-fluvastatin-tetranor-glucuronide; D-Galactose; galactitol; D-Glucosamine; glycolaldehyde; glycocholate; glucuronide-conjugate of 3-methoxy-acetaminophen; D-glucose; D-glucuronate; Galantamine; Galantamine Glucuronide; Glycine; Glycyl-L-asparagine; Glycyl-L-aspartate; glycine betaine; Glycerol; Glycerol 3-phosphate; Gly-Cys; Glycyl-L-glutamine; Glycyl-L-glutamate; Glycylleucine; Glycyl-L-methionine; Glycylphenylalanine; Glycylproline; Glycyl-L-tyrosine; Gemfibrozil; Gemfibrozil 1-O-Beta-Glucuronide; Gemfibrozil M1 (4-Ring Hydroxylated Metabolite); Gemfibrozil M2 (Benzyl Alcohol Metabolite); Gemfibrozil M3 (Benzoic Acid Metabolite); M3 Glucuronide; M2 Glucuronide; M1 Glucuronide; glucuronide-thiomethyl-acetaminophen conjugate; proton; Water; Hydrogen sulfide; Hg2+; Hesperetin; Hesperetin 3,7-Diglucuronide; Hesperetin 3-O-Glucuronide (Aglycone Of Hesperidin); Hesperetin 3-O-Sulfate; Hesperetin 3-O-Glucuronide 7-Sulfate; Hesperetin 7-O-Glucuronide (Aglycone Of Hesperidin); Hesperetin 7-O-Sulfate; Hesperetin 7-O-Glucuronide 3-Sulfate; Hypoxanthine; ibuprofen-S; ibuprofen acyl glucuronide; L-isoleucine; Indomethacin; Indomethacin Glucuronide; Indole; myo-inositol; Indinavir; Indanyl Glucuronide M1; Isosorbide 5-Mononitrate; Isosorbide 5-Mononitrate 2-Beta-D-Glucuronide; potassium; Ketoprofen (2-(3-Benzoylphenyl)Propionic Acid); Ketoprofen Glucuronide; D-lactate; L-lactate; Lactulose; L-leucine; Losartan-E3174/ losartan-M6; Losartan; Losartan-N1-glucuronide; Losartan-M4 (glucuronide derivative); Losartan-N2-glucuronide / Losartan-M7; L-lysine; Maltose; Maltohexaose; maltotriose; D-Mannose; Midazolam; Midazolam Glucuronide; Midazolam-Glucuronide.
Boundary reactions, extracellular space, both ways: D-Methionine; L-methionine; L-methionyl-L-alanine; L-methionine-R-sulfoxide; L-Methionine Sulfoxide; magnesium; Misonidazole; Misonidazole Glucuronide; Mn2+; D-Mannitol; Menaquinone 8; Morphine; Morphine 3-Glucuronide; Morphine 6-Glucuronide; Metronidazole; Metronidazole Beta-D-Glucuronide; Nitrous oxide; Sodium; Nicotinate; Nicotinamide; Ammonium; NMN; Nitric oxide; Nitrite; Nitrate; Nisoldipine (M5); Nisoldipine (M5) Glucuronide; Norverapamil; Norverapamil Glucuronide; O2; O-Desmethylepigalantamine; O-Desmethylepigalantamine Glucuronide; O-Desmethylgalantamine; O-Desmethylgalantamine Glucuronide; Etravarine Monohydroxylated (M1, M2, M3); Etravarine Monohydroxylated Glucuronide (M7); P-Hydroxyphenobarbital; Phenobarbital O-Glucuronide; Ornithine; oxalate(2-); Lead; L-phenylalanine; Protoheme; p-hydroxyphenylpropionic acid; 3-(3-Hydroxyphenyl)Propionate Glucuronide; Phenacetin Glucuronide; hydrogenphosphate; Pimelate; (R)-Pantothenate; Propionate; Diphosphate; L-proline; Probenecid; Probenecid Acyl Beta-D-Glucuronide; Prontosil; Prontosil Glucuronide; Propranolol; Propranolol Glucuronide; Paroxetine Mi; Paroxetine Mii; Paroxetine Mii Glucuronide; Paroxetine Mi Glucuronide; pitavastatin; pitavastatin-glucuronide; pravastatin; pravastatin glucuronide; Pyridoxine; R406; Lactam N-Glucuronide Of R406; R529; Glucuronide R529; Regorafenib; regorafenib-N-ß-glucuronide; Repaglinide; Repaglinide Acyl-Beta-D-Glucuronide; D-ribose; Riboflavin; SKF 104557 (N-Despropyl Ropinirole); SKF 104557 Carbamyl Glucuronide; SKF 96990; SKF 96990 Glucuronide; Hydroxy Ropinirole; SKF 89124 Glucuronide; rosuvastatin; rosuvastatin-glucuronide; Salicin; Sb-611855 (Intermediate Of M3); Sb_Y (Intermediate Of M4); D-glucitol; SCH 488128; SCH 57871; SCH 57871 Glucuronide; D-serine; L-serine; Nw 1689 (N-Dealkylated Safinamide); Nw 1689 Acyl Glucuronide; Sulfathiazole; Sulfathiazole Glucuronide; simvastatin-acyl-glucuronide; 2-Sulfamoylacetylphenol; 2-Sulfamoylacetylphenol Glucuronide; simvastatin dihydroxy acid form; SN-38; SN38 glucuronide; sulfate; Spermidine; Sulfinpyrazone; Sulfinpyrazone Glucuronide; Sulfinpyrazone Sulfone; Sulfinpyrazone Sulfone Glucuronide; Sitagliptin; Sitagliptin M3 (Ether Glucuronide Conjugate Of A Hydroxylated Derivative); Sitagliptin M4 (N-Carbomyl Glucuronide Conjugate); Succinate; Sucrose; N-(2-Methyl-3-Chlorophenyl)-Anthranilic Acid; Taurine; taurocholate; taurochenodeoxycholate; Taurodeoxycholic acid; Troglitazone; Troglitazone Glucuronide; Thiamin; thiomethyl-sulphoxide-conjugate-acetaminophen; Tolfenamic Acid; Tolfenamic Acid 1A; Tolfenamic Acid 1B; Tolfenamic Acid 1X; Tolfenamic Acid 2; Tolfenamic Acid 2A; Tolfenamic Acid 3; Tolfenamic Acid 4; N-(2-Hydroxymethyl-3-Chlorophenyl)-Anthranilic Acid; N-(2-Hydroxymethyl-3-Chloro-4-Hydroxyphenyl)-Anthranilic Acid; N-(2-Formyl-3-Chlorophenyl) Anthranilic Acid; N-(2-Methyl-3- Chloro-4-Hydroxyphenyl)-Anthranilic Acid; Tolfenamic Acid M4A; N-(2-Methyl-3-Chloro-5-Hydroxyphenyl)-Anthranilic Acid; Tolfenamic Acid M5A; Tolfenamic Acid M5B; N-(2-Carboxy-3-Chlorophenyl)-Anthranilic Acid; N-(2-Methyl-3-Chloro-4-Metoxyphenyl)-Anthranilic Acid; Telmisartan; Telmisartan Glucuronide; thiomethyl-conjugate-acetaminophen; Tolcapone; Tolcapone N-Acetyl Amino Metabolite; Tolcapone N-Acetyl Amino Glucuronide; Tolcapone Amine Derivative; Tolcapone Amine Glucuronide.
Boundary reactions, extracellular space, both ways: Tolcapone 3-Beta-D-Glucuronide; Tempol 1-O-Glucuronide And 4-O-Glucoside; Tempol 4-O-Glucoside; Tempol 4-O-Glucuronide; Tempol Hydroxylamine; Trehalose; L-tryptophan; thiomethyl-sulphoxide-acetaminophen-glucuronide; L-tyrosine; uracil; L-valine; Zinc.

Genes: HMPREF9608_RS03460, HMPREF9608_RS07935, HMPREF9608_RS07195, HMPREF9608_RS02930, HMPREF9608_RS04620, WP_002524667.1, HMPREF9608_RS01045, HMPREF9608_RS07950, HMPREF9608_RS03510, HMPREF9608_RS07410, HMPREF9608_RS03465, WP_032500081.1, HMPREF9608_RS08365, HMPREF9608_RS04450, HMPREF9608_RS03000, HMPREF9608_RS11285, WP_002517034.1, WP_002516468.1, WP_002515815.1, HMPREF9608_RS03515, HMPREF9608_RS0111700, HMPREF9608_RS00715, HMPREF9608_RS11345, HMPREF9608_RS00600, HMPREF9608_RS06575, HMPREF9608_RS00720, HMPREF9608_RS00825, HMPREF9608_RS00730, HMPREF9608_RS00620, HMPREF9608_RS08925, HMPREF9608_RS00590, HMPREF9608_RS03455, HMPREF9608_RS00560, HMPREF9608_RS00585, HMPREF9608_RS06900, HMPREF9608_RS06440, HMPREF9608_RS00635, HMPREF9608_RS00595, HMPREF9608_RS06455, HMPREF9608_RS00630, HMPREF9608_RS00605, HMPREF9608_RS02355, HMPREF9608_RS02005, HMPREF9608_RS02795, HMPREF9608_RS10435, HMPREF9608_RS00705, HMPREF9608_RS11295, HMPREF9608_RS05225, HMPREF9608_RS00610, HMPREF9608_RS00580, HMPREF9608_RS02010, HMPREF9608_RS07535, HMPREF9608_RS02580, HMPREF9608_RS02000, HMPREF9608_RS00660, HMPREF9608_RS00615, HMPREF9608_RS00125, HMPREF9608_RS00645, HMPREF9608_RS06300, HMPREF9608_RS00830, HMPREF9608_RS06450, HMPREF9608_RS06625, HMPREF9608_RS00640, HMPREF9608_RS08665, HMPREF9608_RS02220, HMPREF9608_RS06460, HMPREF9608_RS00710, HMPREF9608_RS0111800, HMPREF9608_RS04355, HMPREF9608_RS00570, HMPREF9608_RS07325, HMPREF9608_RS02015, HMPREF9608_RS10420, HMPREF9608_RS00565, HMPREF9608_RS04695, WP_002518698.1, HMPREF9608_RS02160, HMPREF9608_RS00575, HMPREF9608_RS08930, HMPREF9608_RS00650, HMPREF9608_RS04495, HMPREF9608_RS07295, HMPREF9608_RS00625, HMPREF9608_RS06445, HMPREF9608_RS02325, HMPREF9608_RS02125, HMPREF9608_RS0111540, WP_002517988.1, HMPREF9608_RS06295, HMPREF9608_RS07540, HMPREF9608_RS06570, HMPREF9608_RS00655, HMPREF9608_RS07280, HMPREF9608_RS01175, HMPREF9608_RS00540, HMPREF9608_RS07765, HMPREF9608_RS11290, HMPREF9608_RS08640, HMPREF9608_RS11280, HMPREF9608_RS07545, HMPREF9608_RS06580, HMPREF9608_RS00725, HMPREF9608_RS12820, HMPREF9608_RS02450, HMPREF9608_RS02215, WP_002520215.1, HMPREF9608_RS08000, HMPREF9608_RS06560, HMPREF9608_RS02145, HMPREF9608_RS03205, HMPREF9608_RS06565

Subsystem: Exchange/demand reaction